One subsystem of 28137.14 (emmamglass/PATHGENN), a genome-scale metabolic model of Prevotella veroralis: 15 reactions and 18 genes.
The model file names no subsystems; reactions are grouped by the subsystem or pathway that their identifiers have in BiGG, VMH, KEGG or MetaCyc, so a group may be only a fragment of its pathway.
Identifiers like pfus:ADJ77_00235 are KEGG genes, often of other species, which seem to stand in for this genome's matching genes.

1. Udp-2,3-Diacylglucosamine Pyrophosphatase, EC 3.6.1.54
   H2O + UDP-2,3-bis(3-hydroxytetradecanoyl)glucosamine -> 2 H+ + UMP + Lipid X  (cytosol)
   Genes: pfus:ADJ77_00235

2. Udp-2,3-Bis(3-Hydroxytetradecanoyl)Glucosamine:2,3-Bis-(3-Hydroxytetradecanoyl)-Alpha-D-Glucosaminyl-1-Phosphate 2,3-Bis(3-Hydroxytetradecanoyl)-Glucosaminyltransferase, EC 2.4.1.182
   UDP-2,3-bis(3-hydroxytetradecanoyl)glucosamine + Lipid X <-> Lipid A disaccharide + UDP  (cytosol)
   Genes: bacc:BRDCF_p905 or pmz:HMPREF0659_A6071

3. Lipid-A 4'-Kinase, EC 2.7.1.130
   ATP + Lipid A disaccharide <-> Lipid IV(A) + ADP + H+  (cytosol)
   Genes: pfus:ADJ77_02905

4. Cmp-3-Deoxy-D-Manno-Oct-2-Ulosonate:Lipid Iva 3-Deoxy-D-Manno-Oct-2-Ulosonate Transferase, EC 2.4.99.12
   CMP-KDO + Lipid IV(A) <-> KDO-lipid IV(A) + CMP + H+  (cytosol)
   Genes: afd:Alfi_0259 or hhl:Halha_2401

5. Cmp-3-Deoxy-D-Manno-Oct-2-Ulosonate:(Kdo)-Lipid Iva 3-Deoxy-D-Manno-Oct-2-Ulosonate Transferase, EC 2.4.99.13
   CMP-KDO + KDO-lipid IV(A) <-> kdo2-lipid iva + CMP + H+  (cytosol)
   Genes: afd:Alfi_0259 or hhl:Halha_2401

6. LAUROYLACYLTRAN-RXN, EC 2.3.1.-, 2.3.1.241
   kdo2-lipid iva + Dodecanoyl-ACP <-> Lauroyl-KDO2-lipid IV(A) + ACP  (cytosol)
   Genes: dys:G7050_16710

7. Endotoxin Synthesis (myristoyl transferase), EC 2.3.1.-
   kdo2-lipid a + ACP <-> Lauroyl-KDO2-lipid IV(A) + Myristoyl-ACP  (cytosol)
   Genes: btrh:F543_17070

8. (R)-3-Hydroxytetradecanoly-[Acyl-Carrier-Protein]:Udp-N-Acetyl-Glucosamine 3-O-(3-Hydroxytetradecanoyl)Transferase, EC 2.3.1.129
   UDP-N-acetylglucosamine + HMA + H+ <-> UDP-3-O-(beta-hydroxymyristoyl)-N-acetylglucosamine + ACP  (cytosol)
   Genes: pdn:HMPREF9137_1065 or pje:CRM71_03805

9. LpxC deacetylase, EC 3.5.1.108
   H2O + UDP-3-O-(beta-hydroxymyristoyl)-N-acetylglucosamine <-> Acetate + UDP-3-O-(beta-hydroxymyristoyl)-D-glucosamine  (cytosol)
   Genes: pje:CRM71_03810

10. (3R)-3-Hydroxymyristoyl-[Acyl-Carrier Protein]:Udp-3-O-[(3R)-3-Hydroxymyristoyl]-Alpha-D-Glucosamine N-Acetyltransferase, EC 2.3.1.191
   UDP-2,3-bis(3-hydroxytetradecanoyl)glucosamine + ACP <-> UDP-3-O-(beta-hydroxymyristoyl)-D-glucosamine + HMA  (cytosol)
   Genes: pfus:ADJ77_02420

11. 2-Dehydro-3-deoxy-D-octonate-8-phosphate, EC 2.5.1.55, 4.1.2.16
   D-Arabinose5-phosphate + H2O + Phosphoenolpyruvate -> 3-Deoxy-D-manno-octulosonate8-phosphate + Phosphate  (cytosol)
   Genes: pmz:HMPREF0659_A5656

12. 3-Deoxy-Manno-Octulosonate-8-Phosphatase, EC 3.1.3.45
   H2O + 3-Deoxy-D-manno-octulosonate8-phosphate -> KDO + Phosphate  (cytosol)
   Genes: pmz:HMPREF0659_A6733

13. CTP:3-deoxy-D-manno-octulosonate cytidylyltransferase, EC 2.7.7.38
   CTP + KDO -> CMP-KDO + PPi + H+  (cytosol)
   Genes: amij:EQM06_01035 or lyj:FKV23_08795 or pfus:ADJ77_08975

14. D-glycero-D-manno-hepose 1-phosphate adenyltransferase, EC 2.7.7.70
   D-Glycero-D-manno-heptose1-phosphate + ATP -> ADP-D-glycero-D-manno-heptose + PPi  (cytosol)
   Genes: bhl:Bache_2115

15. D-glycero-D-manno-heptose 7-phosphate kinase, EC 2.7.1.167
   D-Glycero-D-manno-heptose7-phosphate + ATP <-> D-Glycero-D-manno-heptose1-7-bisphosphate + ADP + H+  (cytosol)
   Genes: bhl:Bache_2115

Subsystem: Lipopolysaccharide biosynthesis